Yoonia_vestfoldensis (zimmermann-kogadeeva-group/Practical_Metabolic_modelling): Cell Envelope Biosynthesis
Organism: Yoonia vestfoldensis
39 reactions and 31 genes.
The model file names no subsystems; reactions are grouped by the subsystem or pathway that their identifiers have in BiGG, VMH, KEGG or MetaCyc, so a group may be only a fragment of its pathway.

1. 3-hydroxyacyl-[acyl-carrier-protein] dehydratase (n-C8:0) (3HAD80), EC 2.3.1.-, 2.3.1.85, 2.3.1.86, 4.2.1.58, 4.2.1.59, 4.2.1.61
   (R)-3-Hydroxyoctanoyl-[acyl-carrier protein] => H2O + Trans-Oct-2-enoyl-[acyl-carrier protein]  (cytosol)
   Genes: 314232_SAMN02436109_GCA_000152785_00222 or 314232_SAMN02436109_GCA_000152785_00803
   KEGG R04537; MetaNetX MNXR94888

2. Enoyl-[acyl-carrier-protein] reductase (NADH) (n-C8:0) (EAR80x), EC 2.3.1.-
   H+ + NADH + Trans-Oct-2-enoyl-[acyl-carrier protein] => NAD+ + Octanoyl-ACP (n-C8:0ACP)  (cytosol)
   Genes: 314232_SAMN02436109_GCA_000152785_00218 or 314232_SAMN02436109_GCA_000152785_00604
   MetaNetX MNXR97867

3. Fatty-acyl-ACP hydrolase (FA80ACPHi), EC 3.1.2.21
   H2O + Octanoyl-ACP (n-C8:0ACP) => Acyl carrier protein + H+ + Octanoate (n-C8:0)  (cytosol)
   MetaNetX MNXR99125

4. Acyl-[acyl-carrier-protein] synthetase  (n-C14:1) (AACPS2), EC 6.2.1.20
   Acyl carrier protein + ATP + Tetradecenoate (n-C14:1) => AMP + Diphosphate + Cis-tetradec-7-enoyl-[acyl-carrier protein] (n-C14:1)  (cytosol)
   Genes: 314232_SAMN02436109_GCA_000152785_01129 or 314232_SAMN02436109_GCA_000152785_01401
   MetaNetX MNXR95141

5. Acyl-[acyl-carrier-protein] synthetase  (n-C16:1) (AACPS4)
   Acyl carrier protein + ATP + Hexadecenoate (n-C16:1) => AMP + Cis-hexadec-9-enoyl-[acyl-carrier protein] (n-C16:1) + Diphosphate  (cytosol)
   Genes: 314232_SAMN02436109_GCA_000152785_01129 or 314232_SAMN02436109_GCA_000152785_01401
   MetaNetX MNXR95143

6. Acyl-[acyl-carrier-protein] synthetase  (n-C12:0) (AACPS7), EC 6.2.1.
   Acyl carrier protein + ATP + Dodecanoate (n-C12:0) => AMP + Dodecanoyl-ACP (n-C12:0ACP) + Diphosphate  (cytosol)
   Genes: 314232_SAMN02436109_GCA_000152785_01129 or 314232_SAMN02436109_GCA_000152785_01401
   MetaNetX MNXR95146

7. Acyl-[acyl-carrier-protein] synthetase  (n-C8:0) (AACPS9), EC 6.2.1.
   Acyl carrier protein + ATP + Octanoate (n-C8:0) => AMP + Octanoyl-ACP (n-C8:0ACP) + Diphosphate  (cytosol)
   Genes: 314232_SAMN02436109_GCA_000152785_01129 or 314232_SAMN02436109_GCA_000152785_01401
   MetaNetX MNXR95148

8. Enoyl-[acyl-carrier-protein] reductase (NADPH) (n-C8:0) (EAR80y), EC 2.3.1.86
   H+ + NADPH + Trans-Oct-2-enoyl-[acyl-carrier protein] => NADP+ + Octanoyl-ACP (n-C8:0ACP)  (cytosol)
   Genes: 314232_SAMN02436109_GCA_000152785_00218 or 314232_SAMN02436109_GCA_000152785_00604
   MetaNetX MNXR97868

9. D-alanine-D-alanine ligase (reversible) (ALAALAr), EC 6.3.2.4
   2 D-Alanine + ATP <=> ADP + D-Alanyl-D-alanine + H+ + Phosphate  (cytosol)
   Genes: 314232_SAMN02436109_GCA_000152785_01418
   Rhea 11224, 11225; KEGG R01150; MetaNetX MNXR95678

10. UDP-N-acetylmuramoyl-L-alanyl-D-glutamyl-meso-2,6-diaminopimeloyl-D-alanyl-D-alanine synthetase (UGMDDS), EC 6.3.2.10
   D-Alanyl-D-alanine + ATP + UDP-N-acetylmuramoyl-L-alanyl-D-gamma-glutamyl-meso-2,6-diaminopimelate => ADP + H+ + Phosphate + UDP-N-acetylmuramoyl-L-alanyl-D-glutamyl-meso-2,6-diaminopimeloyl-D-alanyl-D-alanine  (cytosol)
   Genes: 314232_SAMN02436109_GCA_000152785_01427
   MetaNetX MNXR105094

11. Phospho-N-acetylmuramoyl-pentapeptide-transferase (meso-2,6-diaminopimelate) (PAPPT3), EC 2.7.8.13
   Undecaprenyl phosphate + UDP-N-acetylmuramoyl-L-alanyl-D-glutamyl-meso-2,6-diaminopimeloyl-D-alanyl-D-alanine => Undecaprenyl-diphospho-N-acetylmuramoyl-L-alanyl-D-glutamyl-meso-2,6-diaminopimeloyl-D-alanyl-D-alanine + UMP  (cytosol)
   Genes: 314232_SAMN02436109_GCA_000152785_01426
   MetaNetX MNXR102373

12. UDP-N-acetylglucosamine-N-acetylmuramyl-(pentapeptide)pyrophosphoryl-undecaprenol N-acetylglucosamine transferase (UAGPT3), EC 2.4.1.227
   UDP-N-acetyl-D-glucosamine + Undecaprenyl-diphospho-N-acetylmuramoyl-L-alanyl-D-glutamyl-meso-2,6-diaminopimeloyl-D-alanyl-D-alanine => H+ + Undecaprenyl-diphospho-N-acetylmuramoyl-(N-acetylglucosamine)-L-ala-D-glu-meso-2,6-diaminopimeloyl-D-ala-D-ala + UDP  (cytosol)
   Genes: 314232_SAMN02436109_GCA_000152785_01422
   Rhea 31227, 31228; KEGG R05032, R06174; MetaNetX MNXR139325

13. Ethanolamine ammonia-lyase (ETHAAL), EC 4.3.1.7
   Ethanolamine => Acetaldehyde + Ammonium  (cytosol)
   Rhea 15313, 15314; KEGG R00749; MetaNetX MNXR97968

14. Fatty-acid-CoA ligase (decanoate transport via vectoral Co-A coupling) (FACOAL100t2pp)
   ATP [cytosol] + CoA [cytosol] + Decanoate (n-C10:0) [periplasm] + H+ [periplasm] => AMP [cytosol] + Decanoyl-CoA (n-C10:0CoA) [cytosol] + H+ [cytosol] + Diphosphate [cytosol]
   Genes: 314232_SAMN02436109_GCA_000152785_01813 or 314232_SAMN02436109_GCA_000152785_02848
   MetaNetX MNXR99142

15. Fatty-acid-CoA ligase (dodecanoate transport via vectoral Co-A coupling) (FACOAL120t2pp)
   ATP [cytosol] + CoA [cytosol] + Dodecanoate (n-C12:0) [periplasm] + H+ [periplasm] => AMP [cytosol] + Dodecanoyl-CoA (n-C12:0CoA) [cytosol] + H+ [cytosol] + Diphosphate [cytosol]
   Genes: 314232_SAMN02436109_GCA_000152785_01813 or 314232_SAMN02436109_GCA_000152785_02848
   MetaNetX MNXR99144

16. Fatty-acid-CoA ligase (tetradecanoate transport via vectoral Co-A coupling) (FACOAL140t2pp)
   ATP [cytosol] + CoA [cytosol] + H+ [periplasm] + Tetradecanoate (n-C14:0) [periplasm] => AMP [cytosol] + H+ [cytosol] + Diphosphate [cytosol] + Tetradecanoyl-CoA (n-C14:0CoA) [cytosol]
   Genes: 314232_SAMN02436109_GCA_000152785_01813 or 314232_SAMN02436109_GCA_000152785_02848
   MetaNetX MNXR99147

17. Fatty-acid-CoA ligase (tetradecenoate transport via vectoral Co-A coupling) (FACOAL141t2pp)
   ATP [cytosol] + CoA [cytosol] + H+ [periplasm] + Tetradecenoate (n-C14:1) [periplasm] => AMP [cytosol] + H+ [cytosol] + Diphosphate [cytosol] + Tetradecenoyl-CoA (n-C14:1CoA) [cytosol]
   Genes: 314232_SAMN02436109_GCA_000152785_01813 or 314232_SAMN02436109_GCA_000152785_02848
   MetaNetX MNXR99149

18. Fatty-acid-CoA ligase (hexadecanoate transport via vectoral Co-A coupling) (FACOAL160t2pp)
   ATP [cytosol] + CoA [cytosol] + H+ [periplasm] + Hexadecanoate (n-C16:0) [periplasm] => AMP [cytosol] + H+ [cytosol] + Palmitoyl-CoA (n-C16:0CoA) [cytosol] + Diphosphate [cytosol]
   Genes: 314232_SAMN02436109_GCA_000152785_01813 or 314232_SAMN02436109_GCA_000152785_02848
   Rhea 51716, 51717; MetaNetX MNXR99155

19. Fatty-acid-CoA ligase (hexadecenoate transport via vectoral Co-A coupling) (FACOAL161t2pp)
   ATP [cytosol] + CoA [cytosol] + H+ [periplasm] + Hexadecenoate (n-C16:1) [periplasm] => AMP [cytosol] + H+ [cytosol] + Hexadecenoyl-CoA (n-C16:1CoA) [cytosol] + Diphosphate [cytosol]
   Genes: 314232_SAMN02436109_GCA_000152785_01813 or 314232_SAMN02436109_GCA_000152785_02848
   MetaNetX MNXR99158

20. Fatty-acid-CoA ligase (octadecanoate transport via vectoral Co-A coupling) (FACOAL180t2pp)
   ATP [cytosol] + CoA [cytosol] + H+ [periplasm] + Octadecanoate (n-C18:0) [periplasm] => AMP [cytosol] + H+ [cytosol] + Diphosphate [cytosol] + Stearoyl-CoA (n-C18:0CoA) [cytosol]
   Genes: 314232_SAMN02436109_GCA_000152785_01813 or 314232_SAMN02436109_GCA_000152785_02848
   Rhea 51720, 51721; MetaNetX MNXR99167

21. Fatty-acid-CoA ligase (octadecenoate transport via vectoral Co-A coupling) (FACOAL181t2pp)
   ATP [cytosol] + CoA [cytosol] + H+ [periplasm] + Octadecenoate (n-C18:1) [periplasm] => AMP [cytosol] + H+ [cytosol] + Octadecenoyl-CoA (n-C18:1CoA) [cytosol] + Diphosphate [cytosol]
   Genes: 314232_SAMN02436109_GCA_000152785_01813 or 314232_SAMN02436109_GCA_000152785_02848
   MetaNetX MNXR99173

22. Fatty-acid-CoA ligase (hexanoate transport via vectoral Co-A coupling) (FACOAL60t2pp)
   ATP [cytosol] + CoA [cytosol] + H+ [periplasm] + Hexanoate (n-C6:0) [periplasm] => AMP [cytosol] + H+ [cytosol] + Hexanoyl-CoA (n-C6:0CoA) [cytosol] + Diphosphate [cytosol]
   Genes: 314232_SAMN02436109_GCA_000152785_01813 or 314232_SAMN02436109_GCA_000152785_02848
   MetaNetX MNXR99204

23. Fatty-acid-CoA ligase (octanoate transport via vectoral Co-A coupling) (FACOAL80t2pp)
   ATP [cytosol] + CoA [cytosol] + H+ [periplasm] + Octanoate (n-C8:0) [periplasm] => AMP [cytosol] + H+ [cytosol] + Octanoyl-CoA (n-C8:0CoA) [cytosol] + Diphosphate [cytosol]
   Genes: 314232_SAMN02436109_GCA_000152785_01813 or 314232_SAMN02436109_GCA_000152785_02848
   Rhea 51824, 51825; MetaNetX MNXR99206

24. Glucosamine-1-phosphate N-acetyltransferase (G1PACT), EC 2.3.1.157, 2.3.1.4
   Acetyl-CoA + D-Glucosamine 1-phosphate => N-Acetyl-D-glucosamine 1-phosphate + CoA + H+  (cytosol)
   Genes: 314232_SAMN02436109_GCA_000152785_01223
   MetaNetX MNXR99841

25. UDP-N-acetylglucosamine diphosphorylase (UAGDP), EC 2.7.7.23
   N-Acetyl-D-glucosamine 1-phosphate + H+ + UTP => Diphosphate + UDP-N-acetyl-D-glucosamine  (cytosol)
   Genes: 314232_SAMN02436109_GCA_000152785_01223
   MetaNetX MNXR105033

26. UDP-N-acetylglucosamine 1-carboxyvinyltransferase (UAGCVT), EC 2.5.1.7
   Phosphoenolpyruvate + UDP-N-acetyl-D-glucosamine => Phosphate + UDP-N-acetyl-3-O-(1-carboxyvinyl)-D-glucosamine  (cytosol)
   Genes: 314232_SAMN02436109_GCA_000152785_01503
   Rhea 18681, 18682; KEGG R00660; MetaNetX MNXR105032

27. UDP-N-acetylenolpyruvoylglucosamine reductase (UAPGR), EC 1.3.1.98
   H+ + NADPH + UDP-N-acetyl-3-O-(1-carboxyvinyl)-D-glucosamine => NADP+ + UDP-N-acetylmuramate  (cytosol)
   Genes: 314232_SAMN02436109_GCA_000152785_01419 or 314232_SAMN02436109_GCA_000152785_02976
   Rhea 12248, 12249; KEGG R03192; MetaNetX MNXR141027

28. UDP-N-acetylmuramoyl-L-alanine synthetase (UAMAS), EC 6.3.2.8
   L-Alanine + ATP + UDP-N-acetylmuramate => ADP + H+ + Phosphate + UDP-N-acetylmuramoyl-L-alanine  (cytosol)
   Genes: 314232_SAMN02436109_GCA_000152785_01421
   Rhea 23372, 23373; KEGG R03193; MetaNetX MNXR141024

29. UDP-N-acetylmuramoyl-L-alanyl-D-glutamate synthetase (UAMAGS), EC 6.3.2.9
   ATP + D-Glutamate + UDP-N-acetylmuramoyl-L-alanine => ADP + H+ + Phosphate + UDP-N-acetylmuramoyl-L-alanyl-D-glutamate  (cytosol)
   Genes: 314232_SAMN02436109_GCA_000152785_01425
   Rhea 16429, 16430; KEGG R02783; MetaNetX MNXR105038

30. UDP-N-acetylmuramoyl-L-alanyl-D-glutamyl-meso-2,6-diaminopimelate synthetase (UAAGDS), EC 6.3.2.13
   Meso-2,6-Diaminoheptanedioate + ATP + UDP-N-acetylmuramoyl-L-alanyl-D-glutamate => ADP + H+ + Phosphate + UDP-N-acetylmuramoyl-L-alanyl-D-gamma-glutamyl-meso-2,6-diaminopimelate  (cytosol)
   Genes: 314232_SAMN02436109_GCA_000152785_01428
   MetaNetX MNXR105013

31. UTP-glucose-1-phosphate uridylyltransferase (irreversible) (GALUi), EC 2.7.7.64, 2.7.7.9
   D-Glucose 1-phosphate + H+ + UTP => Diphosphate + UDPglucose  (cytosol)
   Genes: 314232_SAMN02436109_GCA_000152785_01005 or 314232_SAMN02436109_GCA_000152785_02276
   Rhea 19889, 19890; KEGG R00289; MetaNetX MNXR143121

32. Glutamine-fructose-6-phosphate transaminase (GF6PTA), EC 2.6.1.16
   D-Fructose 6-phosphate + L-Glutamine => D-Glucosamine 6-phosphate + L-Glutamate  (cytosol)
   Genes: 314232_SAMN02436109_GCA_000152785_01224
   MetaNetX MNXR100107

33. Phosphoglucosamine mutase (PGAMT), EC 5.4.2.10
   D-Glucosamine 1-phosphate <=> D-Glucosamine 6-phosphate  (cytosol)
   Genes: 314232_SAMN02436109_GCA_000152785_01385
   Rhea 23424, 23425; KEGG R02060; MetaNetX MNXR102526

34. Glutamate racemase (GLUR), EC 5.1.1.3
   D-Glutamate <=> L-Glutamate  (cytosol)
   Genes: 314232_SAMN02436109_GCA_000152785_00580 or 314232_SAMN02436109_GCA_000152785_01937
   Rhea 12813, 12814; KEGG R00260; MetaNetX MNXR100288

35. Myo-inositol 1-phosphatase (MI1PP), EC 3.1.3.25
   H2O + 1D-myo-Inositol 1-phosphate => Myo-Inositol + Phosphate  (cytosol)
   Genes: 314232_SAMN02436109_GCA_000152785_00304 or 314232_SAMN02436109_GCA_000152785_02448 or 314232_SAMN02436109_GCA_000152785_03013
   Rhea 27670, 27671; KEGG R01185; MetaNetX MNXR101570

36. Undecaprenyl-diphosphatase (UDCPDP)
   H2O + Undecaprenyl diphosphate => H+ + Phosphate + Undecaprenyl phosphate  (cytosol)
   Genes: 314232_SAMN02436109_GCA_000152785_02133
   Rhea 17069, 17070; MetaNetX MNXR105042

37. Undecaprenyl-diphosphatase (periplasm) (UDCPDPex)
   H2O + Undecaprenyl diphosphate => H+ + Phosphate + Undecaprenyl phosphate  (extracellular space)
   Genes: 314232_SAMN02436109_GCA_000152785_02133
   Rhea 17069, 17070; MetaNetX MNXR105042

38. GDP-mannose phyrophosphatase (GDPMNP), EC 3.6.1.-, 3.6.1.21
   GDP-D-mannose + H2O => GMP + 2 H+ + D-Mannose 1-phosphate  (cytosol)
   Rhea 27978, 27979; KEGG R00881; MetaNetX MNXR100092

39. Mannose-1-phosphate guanylyltransferase (GDP) (MAN1PT2), EC 2.7.7.22
   GDP + H+ + D-Mannose 1-phosphate => GDP-D-mannose + Phosphate  (cytosol)
   Genes: 314232_SAMN02436109_GCA_000152785_02351 or 314232_SAMN02436109_GCA_000152785_02515
   Rhea 12905, 12906; KEGG R00883; MetaNetX MNXR101376

Genes: 314232_SAMN02436109_GCA_000152785_00222, 314232_SAMN02436109_GCA_000152785_00803, 314232_SAMN02436109_GCA_000152785_01129, 314232_SAMN02436109_GCA_000152785_01401, 314232_SAMN02436109_GCA_000152785_01418, 314232_SAMN02436109_GCA_000152785_00218, 314232_SAMN02436109_GCA_000152785_00604, 314232_SAMN02436109_GCA_000152785_01813, 314232_SAMN02436109_GCA_000152785_02848, 314232_SAMN02436109_GCA_000152785_01223, 314232_SAMN02436109_GCA_000152785_01005, 314232_SAMN02436109_GCA_000152785_02276, 314232_SAMN02436109_GCA_000152785_01224, 314232_SAMN02436109_GCA_000152785_00580, 314232_SAMN02436109_GCA_000152785_01937, 314232_SAMN02436109_GCA_000152785_02351, 314232_SAMN02436109_GCA_000152785_02515, 314232_SAMN02436109_GCA_000152785_00304, 314232_SAMN02436109_GCA_000152785_02448, 314232_SAMN02436109_GCA_000152785_03013, 314232_SAMN02436109_GCA_000152785_01426, 314232_SAMN02436109_GCA_000152785_01385, 314232_SAMN02436109_GCA_000152785_01428, 314232_SAMN02436109_GCA_000152785_01503, 314232_SAMN02436109_GCA_000152785_01422, 314232_SAMN02436109_GCA_000152785_01425, 314232_SAMN02436109_GCA_000152785_01421, 314232_SAMN02436109_GCA_000152785_01419, 314232_SAMN02436109_GCA_000152785_02976, 314232_SAMN02436109_GCA_000152785_02133, 314232_SAMN02436109_GCA_000152785_01427